# Vitamin B6 metabolism - Dehalococcoides mccartyi GY50
KEGG pathway dmg00750
Organism: Dehalococcoides mccartyi GY50 (Prokaryotes > Bacteria > Chloroflexota > Dehalococcoides)
Projected from a reference pathway through KEGG orthologs, so not all of it need apply to this organism.
Class: Metabolism > Metabolism of cofactors and vitamins

Reactions:
D-Ribose 5-phosphate + D-Glyceraldehyde 3-phosphate + L-Glutamine => Pyridoxal phosphate. D-Ribose 5-phosphate + D-Glyceraldehyde 3-phosphate + L-Glutamine <=> Pyridoxal phosphate + L-Glutamate + 3 H2O + Orthophosphate (R10089, EC 4.3.3.6). Catalysed by pyridoxal 5'-phosphate synthase pdxS subunit: GY50_0305; pyridoxal 5'-phosphate synthase pdxT subunit: GY50_0526.
O-Phospho-4-hydroxy-L-threonine => 4-Hydroxy-L-threonine. O-Phospho-4-hydroxy-L-threonine + H2O <=> 4-Hydroxy-L-threonine + Orthophosphate (R05086, EC 4.2.3.1). Catalysed by threonine synthase: thrC (GY50_1009).

Modules complete in this genome:
Pyridoxal phosphate biosynthesis, R5P + glyceraldehyde-3P + glutamine => pyridoxal-P (M00916)
